Tyrosine metabolism in an organism or community that the file does not name
Subsystem of model_Cauris2020 (icakin/Candidas), a genome-scale metabolic model of an organism or community that the file does not name. It holds 28 reactions and 13 genes.

- C00001 + C05581_3-Methoxy-4-hydroxyphenylacetaldehyde + C00006_NADP+ ⇌ C00005_NADPH + C05582_Homovanillate + C00080_H+ in the mitochondria. 3-Methoxy-4-hydroxyphenylacetaldehyde + NADP+ + H2O <=> Homovanillate + NADPH + H+ (EC 1.2.1.5), no gene assigned.
- C00001 + C03765_4-Hydroxyphenylacetaldehyde + C00006_NADP+ ⇌ C00005_NADPH + C00642_4-Hydroxyphenylacetate + C00080_H+ in the mitochondria. 4-Hydroxyphenylacetaldehyde + NADP+ + H2O <=> 4-Hydroxyphenylacetate + NADPH + H+ (EC 1.2.1.5), no gene assigned.
- C00001 + C04043_3,4-Dihydroxyphenylacetaldehyde + C00006_NADP+ ⇌ C00005_NADPH + C01161_3,4-Dihydroxyphenylacetate + C00080_H+ in the mitochondria. 3,4-Dihydroxyphenylacetaldehyde + NADP+ + H2O <=> 3,4-Dihydroxyphenylacetate + NADPH + H+ (EC 1.2.1.5), no gene assigned.
- C00001 + C00006_NADP+ + C05583_3-Methoxy-4-hydroxyphenylglycolaldehyde ⇌ C00005_NADPH + C05584_3-Methoxy-4-hydroxymandelate + C00080_H+ in the mitochondria. 3-Methoxy-4-hydroxyphenylglycolaldehyde + NADP+ + H2O <=> 3-Methoxy-4-hydroxymandelate + NADPH + H+ (EC 1.2.1.5), no gene assigned.
- C05577_3,4-Dihydroxymandelaldehyde + C00001 + C00006_NADP+ ⇌ C00005_NADPH + C05580_3,4-Dihydroxymandelate + C00080_H+ in the mitochondria. 3,4-Dihydroxymandelaldehyde + NADP+ + H2O <=> 3,4-Dihydroxymandelate + NADPH + H+ (EC 1.2.1.5), no gene assigned.
- C05577_3,4-Dihydroxymandelaldehyde + C00001 + C00003_NAD+ ⇌ C05580_3,4-Dihydroxymandelate + C00080_H+ + C00004_NADH in the mitochondria. 3,4-Dihydroxymandelaldehyde + NAD+ + H2O <=> 3,4-Dihydroxymandelate + NADH + H+ (EC 1.2.1.5), no gene assigned.
- C00001 + C00003_NAD+ + C04043_3,4-Dihydroxyphenylacetaldehyde ⇌ C01161_3,4-Dihydroxyphenylacetate + C00080_H+ + C00004_NADH in the mitochondria. 3,4-Dihydroxyphenylacetaldehyde + NAD+ + H2O <=> 3,4-Dihydroxyphenylacetate + NADH + H+ (EC 1.2.1.5), no gene assigned.
- C00001 + C00003_NAD+ + C05583_3-Methoxy-4-hydroxyphenylglycolaldehyde ⇌ C05584_3-Methoxy-4-hydroxymandelate + C00080_H+ + C00004_NADH in the mitochondria. 3-Methoxy-4-hydroxyphenylglycolaldehyde + NAD+ + H2O <=> 3-Methoxy-4-hydroxymandelate + NADH + H+ (EC 1.2.1.5), no gene assigned.
- C00001 + C00003_NAD+ + C05581_3-Methoxy-4-hydroxyphenylacetaldehyde ⇌ C05582_Homovanillate + C00080_H+ + C00004_NADH in the mitochondria. 3-Methoxy-4-hydroxyphenylacetaldehyde + NAD+ + H2O <=> Homovanillate + NADH + H+ (EC 1.2.1.5), no gene assigned.
- C00019_S-Adenosyl-L-methionine + C03758_Dopamine ⇌ C05587_3-Methoxytyramine + C00021_S-Adenosyl-L-homocysteine in the cytoplasmic. S-Adenosyl-L-methionine + Dopamine <=> S-Adenosyl-L-homocysteine + 3-Methoxytyramine (EC 2.1.1.6), encoded by XP_025338566.1.
- C00019_S-Adenosyl-L-methionine + C05580_3,4-Dihydroxymandelate ⇌ C05584_3-Methoxy-4-hydroxymandelate + C00021_S-Adenosyl-L-homocysteine in the cytoplasmic. S-Adenosyl-L-methionine + 3,4-Dihydroxymandelate <=> S-Adenosyl-L-homocysteine + 3-Methoxy-4-hydroxymandelate (EC 2.1.1.6), encoded by XP_025338566.1.
- C01161_3,4-Dihydroxyphenylacetate + C00019_S-Adenosyl-L-methionine ⇌ C05582_Homovanillate + C00021_S-Adenosyl-L-homocysteine in the cytoplasmic. S-Adenosyl-L-methionine + 3,4-Dihydroxyphenylacetate <=> S-Adenosyl-L-homocysteine + Homovanillate (EC 2.1.1.6), encoded by XP_025338566.1.
- C00547_L-Noradrenaline + C00019_S-Adenosyl-L-methionine ⇌ C05589_L-Normetanephrine + C00021_S-Adenosyl-L-homocysteine in the cytoplasmic. S-Adenosyl-L-methionine + L-Noradrenaline <=> S-Adenosyl-L-homocysteine + L-Normetanephrine (EC 2.1.1.6), encoded by XP_025338566.1.
- C00788_L-Adrenaline + C00019_S-Adenosyl-L-methionine ⇌ C05588_L-Metanephrine + C00021_S-Adenosyl-L-homocysteine in the cytoplasmic. S-Adenosyl-L-methionine + L-Adrenaline <=> S-Adenosyl-L-homocysteine + L-Metanephrine (EC 2.1.1.6), encoded by XP_025338566.1.
- C05576_3,4-Dihydroxyphenylethyleneglycol + C00019_S-Adenosyl-L-methionine ⇌ C05594_3-Methoxy-4-hydroxyphenylethyleneglycol + C00021_S-Adenosyl-L-homocysteine in the cytoplasmic. S-Adenosyl-L-methionine + 3,4-Dihydroxyphenylethyleneglycol <=> S-Adenosyl-L-homocysteine + 3-Methoxy-4-hydroxyphenylethyleneglycol (EC 2.1.1.6), encoded by XP_025338566.1.
- C00232_Succinate semialdehyde + C00006_NADP+ + C00001 → C00005_NADPH + C00042_Succinate + C00080_H+ in the cytoplasmic. Succinate semialdehyde + NADP+ + H2O => Succinate + NADPH + H+ (EC 1.2.1.79, 1.2.1.16), encoded by XP_025335906.1 or XP_025338598.1.
- C00003_NAD+ + C04043_3,4-Dihydroxyphenylacetaldehyde + C00001 ⇌ C00004_NADH + C01161_3,4-Dihydroxyphenylacetate + C00080_H+ in the cytoplasmic. 3,4-Dihydroxyphenylacetaldehyde + NAD+ + H2O <=> 3,4-Dihydroxyphenylacetate + NADH + H+ (EC 1.2.1.29), no gene assigned.
- C05576_3,4-Dihydroxyphenylethyleneglycol + C00003_NAD+ ⇌ C05577_3,4-Dihydroxymandelaldehyde + C00004_NADH + C00080_H+ in the cytoplasmic. 3,4-Dihydroxyphenylethyleneglycol + NAD+ <=> 3,4-Dihydroxymandelaldehyde + NADH + H+ (EC 1.1.1.1), encoded by XP_025334651.1 or XP_025334696.1 or XP_025338626.1 or XP_025339406.1.
- C00001 + C00003_NAD+ + C03765_4-Hydroxyphenylacetaldehyde → C00642_4-Hydroxyphenylacetate + C00080_H+ + C00004_NADH in the mitochondria. 4-Hydroxyphenylacetaldehyde + NAD+ + H2O => 4-Hydroxyphenylacetate + NADH + H+ (EC 1.2.1.5), no gene assigned.
- C00007_Oxygen + C00483_Tyramine + C00001 → C00014_Ammonia + C00027_Hydrogen peroxide + C03765_4-Hydroxyphenylacetaldehyde in the cytoplasmic. Tyramine + H2O + Oxygen => 4-Hydroxyphenylacetaldehyde + Ammonia + Hydrogen peroxide (EC 1.4.3.4, 1.4.9.2, 1.4.3.21), encoded by XP_025338172.1 or XP_025338631.1.
- C00007_Oxygen + C03758_Dopamine + C00001 ⇌ C00014_Ammonia + C00027_Hydrogen peroxide + C04043_3,4-Dihydroxyphenylacetaldehyde in the cytoplasmic. Dopamine + H2O + Oxygen <=> 3,4-Dihydroxyphenylacetaldehyde + Ammonia + Hydrogen peroxide (EC 1.4.3.4, 1.4.9.2, 1.4.3.21), encoded by XP_025338172.1 or XP_025338631.1.
- C00003_NAD+ + C03765_4-Hydroxyphenylacetaldehyde + C00001 → C00642_4-Hydroxyphenylacetate + C00004_NADH + C00080_H+ in the cytoplasmic. 4-Hydroxyphenylacetaldehyde + NAD+ + H2O => 4-Hydroxyphenylacetate + NADH + H+ (EC 1.2.1.53, 1.2.1.29), no gene assigned.
- C00232_Succinate semialdehyde + C00003_NAD+ + C00001 → C00004_NADH + C00042_Succinate + C00080_H+ in the cytoplasmic. Succinate semialdehyde + NAD+ + H2O => Succinate + NADH + H+ (EC 1.2.1.24, 1.2.1.16), encoded by XP_025335906.1 or XP_025338598.1.
- C01693_L-Dopachrome + C00355_3,4-Dihydroxy-L-phenylalanine ⇌ C00822_Dopaquinone + C05604_2-Carboxy-2,3-dihydro-5,6-dihydroxyindole in the cytoplasmic. L-Dopachrome + 3,4-Dihydroxy-L-phenylalanine <=> 2-Carboxy-2,3-dihydro-5,6-dihydroxyindole + Dopaquinone, no gene assigned.
- C00822_Dopaquinone ⇌ C05604_2-Carboxy-2,3-dihydro-5,6-dihydroxyindole in the cytoplasmic. Dopaquinone <=> 2-Carboxy-2,3-dihydro-5,6-dihydroxyindole, no gene assigned.
- C01693_L-Dopachrome ⇌ C05578_5,6-Dihydroxyindole + C00011 in the cytoplasmic. L-Dopachrome <=> 5,6-Dihydroxyindole + CO2, no gene assigned.
- C01179_3-(4-Hydroxyphenyl)pyruvate + C00007_Oxygen ⇌ C00544_Homogentisate + C00011 in the cytoplasmic. 3-(4-Hydroxyphenyl)pyruvate + Oxygen <=> Homogentisate + CO2 (EC 1.13.11.27), encoded by XP_025337317.1.
- C00082_L-Tyrosine + C00026_2-Oxoglutarate ⇌ C01179_3-(4-Hydroxyphenyl)pyruvate + C00025_L-Glutamate in the cytoplasmic. L-Tyrosine + 2-Oxoglutarate <=> 3-(4-Hydroxyphenyl)pyruvate + L-Glutamate (EC 2.6.1.57, 2.6.1.5, 2.6.1.1, 2.6.1.9), encoded by XP_025334622.1 or XP_025338163.1 or XP_025339021.1.